One subsystem of Gut microbiome atlas model msp_1099c, a genome-scale metabolic model of Bifidobacterium thermacidophilum (metagenomic species pangenome msp_1099c): 6 reactions.
The model file names no subsystems; reactions are grouped by the subsystem or pathway that their identifiers have in BiGG, VMH, KEGG or MetaCyc, so a group may be only a fragment of its pathway.

1. glycine synthase, EC 2.1.2.10
   NAD + Glycine + Tetrahydrofolate <-> NADH + CO2 + NH3 + 5-10-Methylenetetrahydrofolate  (cytosol)

2. 2-Phosphoglycolate phosphohydrolase, EC 3.1.3.18
   H2O + 2-Phosphoglycolate -> Phosphate + H+ + Glycolate  (cytosol)

3. (S)-2-Hydroxy-acid:oxygen 2-oxidoreductase, EC 1.1.3.15
   O2 + Glycolate -> H2O2 + Glyoxalate  (cytosol)

4. Glycolate:NADP+ oxidoreductase, EC 1.1.1.79, 1.1.1.26
   NADPH + Glyoxalate + H+ -> NADP + Glycolate  (cytosol)

5. Glycolate:NAD+ oxidoreductase, EC 1.1.1.26, 1.1.1.29
   NADH + Glyoxalate + H+ -> NAD + Glycolate  (cytosol)

6. Glycol:NAD+ oxidoreductase, EC 1.1.1.77
   NAD + 1,2-Ethanediol <-> NADH + H+ + Glycolaldehyde  (cytosol)

Subsystem: Glyoxylate and dicarboxylate metabolism